PEP-dependent transporter in an organism or community that the file does not name
Subsystem of SRR9220282.asm1 (Gibbons-Lab/2021_microbiome_course_data), a genome-scale metabolic model of an organism or community that the file does not name. It holds 6 reactions and 8 genes.
The model file names no subsystems; reactions are grouped by the subsystem or pathway that their identifiers have in BiGG, VMH, KEGG or MetaCyc, so a group may be only a fragment of its pathway.

reaction | equation | compartment | EC | gene rule | PMID
CELLBpts_2 | Cellobiose [extracellular space] + 2 H+ [cytosol] + Phosphoenolpyruvate [cytosol] => Cellobiose 6 phosphate C12H21O14P [cytosol] + Pyruvate [cytosol] | several | - | k141_82_5 or (k141_82_4 and k141_82_5 and k141_82_6) | -
DACHpts | Diacetylchitobiose [extracellular space] + Phosphoenolpyruvate [cytosol] => Diacetylchitobiose-6-phosphate [cytosol] + Pyruvate [cytosol] | several | - | k141_82_5 | -
FUCpts | L-fuculose [extracellular space] + Phosphoenolpyruvate [cytosol] => L-Fuculose 1-phosphate [cytosol] + Pyruvate [cytosol] | several | - | - | -
GLCADpts | Alpha D-glucose [extracellular space] + Phosphoenolpyruvate [cytosol] => Alpha-D-glucose 6 phosphate [cytosol] + Pyruvate [cytosol] | several | - | k141_3_30 or k141_79_23 or (k141_3_30 and k141_79_23) | -
SBTpts: D-sorbitol transport via PEP:Pyr PTS | Phosphoenolpyruvate [cytosol] + D-Sorbitol [extracellular space] => Pyruvate [cytosol] + D-Sorbitol 6-phosphate [cytosol] | several | - | k141_3_11 and k141_43_96 | -
TGTpts | Phosphoenolpyruvate [cytosol] + Tagatose [extracellular space] => Pyruvate [cytosol] + D-Tagatose 6-phosphate [cytosol] | several | - | k141_72_84 | -